Pathway: Pinene, camphor and geraniol degradation - Yersinia pestis Antiqua (biovar Antiqua)
KEGG pathway ypa00907
Organism: Yersinia pestis Antiqua (biovar Antiqua) (Prokaryotes > Bacteria > Enterobacteria > Yersinia)
Genes are placed on KEGG's reference pathway by orthology. The organism may not use every step.
Class: Metabolism > Metabolism of terpenoids and polyketides

[Reactions]
- 7-Methyl-3-oxo-6-octenoyl-CoA => 5-Methylhex-4-enoyl-CoA. 7-Methyl-3-oxo-6-octenoyl-CoA + CoA <=> 5-Methylhex-4-enoyl-CoA + Acetyl-CoA (R08091, EC 2.3.1.16). Catalysed by acetyl-CoA acyltransferase: YPA_2098, YPA_3437.
- (2E)-5-Methylhexa-2,4-dienoyl-CoA => 3-Hydroxy-5-methylhex-4-enoyl-CoA. (2E)-5-Methylhexa-2,4-dienoyl-CoA + H2O <=> 3-Hydroxy-5-methylhex-4-enoyl-CoA (R08093, EC 4.2.1.17). Catalysed by 3-hydroxyacyl-CoA dehydrogenase / enoyl-CoA hydratase / 3-hydroxybutyryl-CoA epimerase: YPA_2097; 3-hydroxyacyl-CoA dehydrogenase / enoyl-CoA hydratase / 3-hydroxybutyryl-CoA epimerase / enoyl-CoA isomerase: YPA_3436.
- 3-Hydroxy-5-methylhex-4-enoyl-CoA => 5-Methyl-3-oxo-4-hexenoyl-CoA. 3-Hydroxy-5-methylhex-4-enoyl-CoA + NAD+ <=> 5-Methyl-3-oxo-4-hexenoyl-CoA + NADH + H+ (R08094, EC 1.1.1.35). Catalysed by 3-hydroxyacyl-CoA dehydrogenase / enoyl-CoA hydratase / 3-hydroxybutyryl-CoA epimerase: YPA_2097; 3-hydroxyacyl-CoA dehydrogenase / enoyl-CoA hydratase / 3-hydroxybutyryl-CoA epimerase / enoyl-CoA isomerase: YPA_3436.
- 5-Methyl-3-oxo-4-hexenoyl-CoA => 3-Methylcrotonyl-CoA. 5-Methyl-3-oxo-4-hexenoyl-CoA + CoA <=> 3-Methylcrotonyl-CoA + Acetyl-CoA (R08095, EC 2.3.1.16). Catalysed by acetyl-CoA acyltransferase: YPA_2098, YPA_3437.
- cis-2-Methyl-5-isopropylhexa-2,5-dienoyl-CoA => 3-Hydroxy-2,6-dimethyl-5-methylene-heptanoyl-CoA. cis-2-Methyl-5-isopropylhexa-2,5-dienoyl-CoA + H2O <=> 3-Hydroxy-2,6-dimethyl-5-methylene-heptanoyl-CoA (R06411, EC 4.2.1.17). Catalysed by 3-hydroxyacyl-CoA dehydrogenase / enoyl-CoA hydratase / 3-hydroxybutyryl-CoA epimerase: YPA_2097; 3-hydroxyacyl-CoA dehydrogenase / enoyl-CoA hydratase / 3-hydroxybutyryl-CoA epimerase / enoyl-CoA isomerase: YPA_3436.
- trans-2-Methyl-5-isopropylhexa-2,5-dienoyl-CoA => 3-Hydroxy-2,6-dimethyl-5-methylene-heptanoyl-CoA. trans-2-Methyl-5-isopropylhexa-2,5-dienoyl-CoA + H2O <=> 3-Hydroxy-2,6-dimethyl-5-methylene-heptanoyl-CoA (R06412, EC 4.2.1.17). Catalysed by 3-hydroxyacyl-CoA dehydrogenase / enoyl-CoA hydratase / 3-hydroxybutyryl-CoA epimerase: YPA_2097; 3-hydroxyacyl-CoA dehydrogenase / enoyl-CoA hydratase / 3-hydroxybutyryl-CoA epimerase / enoyl-CoA isomerase: YPA_3436.
